Geraniol degradation in Ligilactobacillus salivarius
Subsystem of Lactobacillus salivarius strain JCM 1044 (Tjmoutinho/Lactobacillus), a genome-scale metabolic model of Ligilactobacillus salivarius. It holds 5 reactions and 3 genes.
The model file names no subsystems; reactions are grouped by the subsystem or pathway that their identifiers have in BiGG, VMH, KEGG or MetaCyc, so a group may be only a fragment of its pathway.

1. rxn07875, EC 1.2.1.-, 1.2.1.86
   H2O + NAD + Geranial <=> NADH + 2 H+ + Geranic acid  (cytosol)
   Genes: 1624__SBML_DOT5SBML_DOT__peg_._1470

2. 3-hydroxy-3-(4-methylpent-3-en-1-yl)glutaryl-CoA acetate-lyase (7-methyl-3-oxooct-6-enoyl-CoA-forming), EC 4.1.3.26, 4.1.3.4
   3-Hydroxy-3-(4-methylpent-3-en-1-yl)glutaryl-CoA <=> Acetate + 7-Methyl-3-oxo-6-octenoyl-CoA  (cytosol)
   Genes: 1624__SBML_DOT5SBML_DOT__peg_._1254

3. rxn07876, EC 1.2.1.-
   H2O + NAD + (R)-(+)-Citronellal <=> NADH + 2 H+ + Citronellate  (cytosol)
   Genes: 1624__SBML_DOT5SBML_DOT__peg_._1470

4. rxn07885, EC 1.2.1.-
   H2O + NAD + (S)-(-)-Citronellal <=> NADH + 2 H+ + Citronellate  (cytosol)
   Genes: 1624__SBML_DOT5SBML_DOT__peg_._1470

5. 3-hydroxy-5-methylhex-4-enoyl-CoA:NAD+ oxidoreductase, EC 1.1.1.35
   NAD + 3-Hydroxy-5-methylhex-4-enoyl-CoA <=> NADH + H+ + 5-Methyl-3-oxo-4-hexenoyl-CoA  (cytosol)
   Genes: 1624__SBML_DOT5SBML_DOT__peg_._1367

Genes: 1624__SBML_DOT5SBML_DOT__peg_._1470, 1624__SBML_DOT5SBML_DOT__peg_._1254, 1624__SBML_DOT5SBML_DOT__peg_._1367